Membrane Lipid Metabolism in [Clostridium] asparagiforme DSM 15981
Subsystem of Clostridium asparagiforme DSM 15981 (cgj-tang/MAMBO_MCMC_run), a genome-scale metabolic model of [Clostridium] asparagiforme DSM 15981. It holds 4 reactions and 3 genes.
The model file names no subsystems; reactions are grouped by the subsystem or pathway that their identifiers have in BiGG, VMH, KEGG or MetaCyc, so a group may be only a fragment of its pathway.

1. Acetyl-CoA ACP transacylase (ACOATA), EC 2.3.1.38
   acyl carrier protein + Acetyl-CoA <=> Acetyl-ACP + CoA  (cytosol)
   Genes: 0000000.0.peg.957 and 0000000.0.peg.962

2. beta-ketoacyl-ACP synthase (KAS14), EC 2.3.1.41
   Acetyl-ACP + H+ + Malonyl-[acyl-carrier protein] => acyl carrier protein + Acetoacetyl-ACP + CO2  (cytosol)
   Genes: 0000000.0.peg.957 and 0000000.0.peg.962

3. Malonyl-CoA-ACP transacylase (MCOATA), EC 2.3.1.85
   acyl carrier protein + Malonyl-CoA <=> CoA + Malonyl-[acyl-carrier protein]  (cytosol)
   Genes: 0000000.0.peg.959

4. 3-hydroxy-myristoyl-ACP synthesis (KAS16), EC 2.3.1.41
   Dodecanoyl-ACP (n-C12:0ACP) + 2 H+ + Malonyl-[acyl-carrier protein] + NADPH => (R)-3-Hydroxytetradecanoyl-[acyl-carrier protein] + acyl carrier protein + CO2 + NADP+  (cytosol)